Transport, periplasmatic in Campylobacter coli LMG 23341
Subsystem of AGORA2 Campylobacter coli LMG 23341, a genome-scale metabolic model of Campylobacter coli LMG 23341, version 2.01. It holds 218 reactions.

reaction | equation | compartment | EC | gene rule | PMID
(S)-propane-1,2-diol diffusion extracellular to periplasm | (S)-propane-1,2-diol [extracellular space] <-> (S)-propane-1,2-diol [periplasm] | several | - | - | -
S-Propane-1,2-diol facilitated transport, periplasmatic | (S)-propane-1,2-diol [periplasm] <-> (S)-propane-1,2-diol [cytosol] | several | - | - | -
2-Demethylmenaquinone 8 diffusion extracellular to periplasm | 2-Demethylmenaquinone 8 [extracellular space] <-> 2-Demethylmenaquinone 8 [periplasm] | several | - | - | -
2-Demethylmenaquinone 8 uptake via ABC transporter, periplasmatic | 2-Demethylmenaquinone 8 [periplasm] + ATP [cytosol] + H2O [cytosol] -> 2-Demethylmenaquinone 8 [cytosol] + ADP [cytosol] + H+ [cytosol] + phosphate [cytosol] | several | - | - | -
7-Aminoclonazepam diffusion extracellular to periplasm | 7-Aminoclonazepam [extracellular space] <-> 7-Aminoclonazepam [periplasm] | several | - | - | -
7-Aminoclonazepam transport, reversible, hypothetical reaction, periplasmatic | 7-Aminoclonazepam [periplasm] <-> 7-Aminoclonazepam [cytosol] | several | - | - | -
acetate diffusion extracellular to periplasm | Acetate [extracellular space] <-> Acetate [periplasm] | several | - | - | -
acetate transporter, periplasmatic | Acetate [periplasm] <-> Acetate [cytosol] | several | - | - | -
Adenine diffusion extracellular to periplasm | Adenine [extracellular space] <-> Adenine [periplasm] | several | - | - | -
2-Oxoglutarate diffusion extracellular to periplasm | 2-Oxoglutarate [extracellular space] <-> 2-Oxoglutarate [periplasm] | several | - | - | -
2-oxoglutarate reversible transport via symport, periplasmatic | 2-Oxoglutarate [periplasm] + H+ [periplasm] <-> 2-Oxoglutarate [cytosol] + H+ [cytosol] | several | - | - | -
L-alanyl-L-aspartate diffusion extracellular to periplasm | L-alanyl-L-aspartate [extracellular space] <-> L-alanyl-L-aspartate [periplasm] | several | - | - | -
L-alanyl-L-aspartate transport via ABC system, periplasmatic | L-alanyl-L-aspartate [periplasm] + ATP [cytosol] + H2O [cytosol] -> ADP [cytosol] + L-alanyl-L-aspartate [cytosol] + H+ [cytosol] + phosphate [cytosol] | several | - | - | -
L-alanyl-L-glutamine diffusion extracellular to periplasm | L-alanyl-L-glutamine [extracellular space] <-> L-alanyl-L-glutamine [periplasm] | several | - | - | -
L-alanyl-L-glutamine transport via ABC system, periplasmatic | L-alanyl-L-glutamine [periplasm] + ATP [cytosol] + H2O [cytosol] -> ADP [cytosol] + L-alanyl-L-glutamine [cytosol] + H+ [cytosol] + phosphate [cytosol] | several | - | - | -
L-alanyl-L-glutamate diffusion extracellular to periplasm | L-alanyl-L-glutamate [extracellular space] <-> L-alanyl-L-glutamate [periplasm] | several | - | - | -
L-alanyl-L-glutamate transport via ABC system, periplasmatic | L-alanyl-L-glutamate [periplasm] + ATP [cytosol] + H2O [cytosol] -> ADP [cytosol] + L-alanyl-L-glutamate [cytosol] + H+ [cytosol] + phosphate [cytosol] | several | - | - | -
L-alanylglycine diffusion extracellular to periplasm | L-alanylglycine [extracellular space] <-> L-alanylglycine [periplasm] | several | - | - | -
L-alanylglycine transport via ABC system, periplasmatic | L-alanylglycine [periplasm] + ATP [cytosol] + H2O [cytosol] -> ADP [cytosol] + L-alanylglycine [cytosol] + H+ [cytosol] + phosphate [cytosol] | several | - | - | -
L-alanyl-L-histidine diffusion extracellular to periplasm | L-alanyl-L-histidine [extracellular space] <-> L-alanyl-L-histidine [periplasm] | several | - | - | -
L-alanyl-L-histidine transport via ABC system, periplasmatic | L-alanyl-L-histidine [periplasm] + ATP [cytosol] + H2O [cytosol] -> ADP [cytosol] + L-alanyl-L-histidine [cytosol] + H+ [cytosol] + phosphate [cytosol] | several | - | - | -
L-alanyl-L-leucine diffusion extracellular to periplasm | L-alanyl-L-leucine [extracellular space] <-> L-alanyl-L-leucine [periplasm] | several | - | - | -
L-alanyl-L-leucine transport via ABC system, periplasmatic | L-alanyl-L-leucine [periplasm] + ATP [cytosol] + H2O [cytosol] -> ADP [cytosol] + L-alanyl-L-leucine [cytosol] + H+ [cytosol] + phosphate [cytosol] | several | - | - | -
L-alanyl-L-threonine diffusion extracellular to periplasm | L-alanyl-L-threonine [extracellular space] <-> L-alanyl-L-threonine [periplasm] | several | - | - | -
L-alanyl-L-threonine transport via ABC system, periplasmatic | L-alanyl-L-threonine [periplasm] + ATP [cytosol] + H2O [cytosol] -> ADP [cytosol] + L-alanyl-L-threonine [cytosol] + H+ [cytosol] + phosphate [cytosol] | several | - | - | -
7-Amino Nitrozepam diffusion extracellular to periplasm | 7-Amino Nitrozepam [extracellular space] <-> 7-Amino Nitrozepam [periplasm] | several | - | - | -
7-Amino Nitrozepam transport, reversible, hypothetical reaction, periplasmatic | 7-Amino Nitrozepam [periplasm] <-> 7-Amino Nitrozepam [cytosol] | several | - | - | -
L-asparagine diffusion extracellular to periplasm | L-asparagine [extracellular space] <-> L-asparagine [periplasm] | several | - | - | -
L-asparagine reversible transport via proton symport, periplasmatic | L-asparagine [periplasm] + H+ [periplasm] <-> L-asparagine [cytosol] + H+ [cytosol] | several | - | - | -
arsenite diffusion extracellular to periplasm | arsenite [extracellular space] <-> arsenite [periplasm] | several | - | - | -
arsenite transport via diffusion, periplasmatic | arsenite [periplasm] <-> arsenite [cytosol] | several | - | - | -
arsenate diffusion extracellular to periplasm | arsenate [extracellular space] <-> arsenate [periplasm] | several | - | - | -
Arsenate transport via permease, periplasmatic | arsenate [periplasm] <-> arsenate [cytosol] | several | - | - | -
L-aspartate diffusion extracellular to periplasm | L-aspartate [extracellular space] <-> L-aspartate [periplasm] | several | - | - | -
L-asparate transport via proton symport (3 H), periplasmatic | L-aspartate [periplasm] + 3 H+ [periplasm] -> L-aspartate [cytosol] + 3 H+ [cytosol] | several | - | - | -
L-aspartate transport in via proton symport, periplasmatic | L-aspartate [periplasm] + H+ [periplasm] -> L-aspartate [cytosol] + H+ [cytosol] | several | - | - | -
Biotin diffusion extracellular to periplasm | Biotin [extracellular space] <-> Biotin [periplasm] | several | - | - | -
Benzamide transport via proton symport, periplasm | Benzamide [periplasm] + H+ [periplasm] <-> Benzamide [cytosol] + H+ [cytosol] | several | - | - | -
beta-glucuronidase reaction product export Benzoate, periplasmatic | benzoate [cytosol] -> benzoate [periplasm] | several | - | - | -
benzoate diffusion extracellular to periplasm | benzoate [extracellular space] <-> benzoate [periplasm] | several | - | - | -
chenodeoxycholate diffusion extracellular to periplasm | chenodeoxycholate [extracellular space] <-> chenodeoxycholate [periplasm] | several | - | - | -
calcium(2+) diffusion extracellular to periplasm | calcium(2+) [extracellular space] <-> calcium(2+) [periplasm] | several | 3.6.3.8 | - | -
Calcium transport via proton antiport, irreversible, periplasmatic | calcium(2+) [periplasm] + H+ [cytosol] -> calcium(2+) [cytosol] + H+ [periplasm] | several | - | - | -
cadmium transport out via ABC system, periplasmatic | ATP [cytosol] + Cadmium [cytosol] + H2O [cytosol] -> ADP [cytosol] + Cadmium [periplasm] + H+ [cytosol] + phosphate [cytosol] | several | - | - | -
cadmium transport out via antiport, reversible, periplasmatic | Cadmium [cytosol] + H+ [periplasm] + potassium [periplasm] <-> Cadmium [periplasm] + H+ [cytosol] + potassium [cytosol] | several | - | - | -
Cadmium diffusion extracellular to periplasm | Cadmium [extracellular space] <-> Cadmium [periplasm] | several | - | - | -
potassium transport via uniport reversible (facilitated diffusion), periplasmatic | potassium [periplasm] <-> potassium [cytosol] | several | - | - | -
potassium proton antiporter irreversible, periplasmatic | H+ [periplasm] + potassium [cytosol] -> H+ [cytosol] + potassium [periplasm] | several | - | - | -
potassium diffusion extracellular to periplasm | potassium [extracellular space] <-> potassium [periplasm] | several | - | - | -
ZN2t4, periplasmatic | H+ [periplasm] + potassium [periplasm] + Zinc [cytosol] <-> H+ [cytosol] + potassium [cytosol] + Zinc [periplasm] | several | - | - | -
Zinc diffusion extracellular to periplasm | Zinc [extracellular space] <-> Zinc [periplasm] | several | - | - | -
zinc transport via ABC system, periplasmatic | ATP [cytosol] + H2O [cytosol] + Zinc [periplasm] -> ADP [cytosol] + H+ [cytosol] + phosphate [cytosol] + Zinc [cytosol] | several | 3.6.3.5 | - | -
L-cysteinylglycine diffusion extracellular to periplasm | L-cysteinylglycine [extracellular space] <-> L-cysteinylglycine [periplasm] | several | - | - | -
L-cysteinylglycine transport via ABC system, periplasmatic | ATP [cytosol] + L-cysteinylglycine [periplasm] + H2O [cytosol] -> ADP [cytosol] + L-cysteinylglycine [cytosol] + H+ [cytosol] + phosphate [cytosol] | several | - | - | -
Chloramphenicol diffusion extracellular to periplasm | Chloramphenicol [extracellular space] <-> Chloramphenicol [periplasm] | several | - | - | -
Chloramphenicol transport, reversible, hypothetical reaction, periplasmatic | Chloramphenicol [periplasm] <-> Chloramphenicol [cytosol] | several | - | - | -
Cholate diffusion extracellular to periplasm | Cholate [extracellular space] <-> Cholate [periplasm] | several | - | - | -
Chloride diffusion extracellular to periplasm | Chloride [extracellular space] <-> Chloride [periplasm] | several | - | - | -
Major Facilitator(MFS) TCDB:2.A.1.14.6, periplasmatic | Chloride [periplasm] <-> Chloride [cytosol] | several | - | - | -
carbon dioxide diffusion extracellular to periplasm | CO2 [extracellular space] <-> CO2 [periplasm] | several | - | - | -
CO2 Transporter via Diffusion, periplasmatic | CO2 [periplasm] <-> CO2 [cytosol] | several | - | - | -
Co2+ diffusion extracellular to periplasm | Co2+ [extracellular space] <-> Co2+ [periplasm] | several | - | - | -
cobalt transport in/out via permease (no H+), periplasmatic | Co2+ [cytosol] <-> Co2+ [periplasm] | several | - | - | -
Cu2+ diffusion extracellular to periplasm | Cu2+ [extracellular space] <-> Cu2+ [periplasm] | several | - | - | -
Copper transport via ABC system, periplasmatic | ATP [cytosol] + Cu2+ [periplasm] + H2O [cytosol] -> ADP [cytosol] + Cu2+ [cytosol] + H+ [cytosol] + phosphate [cytosol] | several | - | - | -
Copper export via ATPase, periplasmatic | ATP [cytosol] + Cu2+ [cytosol] + H2O [cytosol] -> ADP [cytosol] + Cu2+ [periplasm] + H+ [cytosol] + phosphate [cytosol] | several | - | - | -
L-cysteine diffusion extracellular to periplasm | L-cysteine [extracellular space] <-> L-cysteine [periplasm] | several | - | - | -
L-cysteine reversible transport via proton symport, periplasmatic | L-cysteine [periplasm] + H+ [periplasm] <-> L-cysteine [cytosol] + H+ [cytosol] | several | - | - | -
Clonazepam diffusion extracellular to periplasm | Clonazepam [extracellular space] <-> Clonazepam [periplasm] | several | - | - | -
Clonazepam transport, reversible, hypothetical reaction, periplasmatic | Clonazepam [periplasm] <-> Clonazepam [cytosol] | several | - | - | -
deoxycholic acid diffusion extracellular to periplasm | deoxycholic acid [extracellular space] <-> deoxycholic acid [periplasm] | several | - | - | -
laurate diffusion extracellular to periplasm | laurate [extracellular space] <-> laurate [periplasm] | several | - | - | -
Fatty acid (dodecanoate) transport via facilitated irreversible diffusion, periplasmatic | laurate [periplasm] <-> laurate [cytosol] | several | - | - | -
glycochenodeoxycholate diffusion extracellular to periplasm | glycochenodeoxycholate [extracellular space] <-> glycochenodeoxycholate [periplasm] | several | - | - | -
Dimethyl sulfoxide diffusion extracellular to periplasm | Dimethyl sulfoxide [extracellular space] <-> Dimethyl sulfoxide [periplasm] | several | - | - | -
Dimethyl sulfide diffusion extracellular to periplasm | Dimethyl sulfide [extracellular space] <-> Dimethyl sulfide [periplasm] | several | - | - | -
Fe2+ diffusion extracellular to periplasm | Fe2+ [extracellular space] <-> Fe2+ [periplasm] | several | - | - | -
iron (II) transport via ABC system, periplasmatic | ATP [cytosol] + Fe2+ [periplasm] + H2O [cytosol] -> ADP [cytosol] + Fe2+ [cytosol] + H+ [cytosol] + phosphate [cytosol] | several | - | - | -
Fe3+ diffusion extracellular to periplasm | Fe3+ [extracellular space] <-> Fe3+ [periplasm] | several | - | - | -
iron (III) transport via ABC system, periplasmatic | ATP [cytosol] + Fe3+ [periplasm] + H2O [cytosol] -> ADP [cytosol] + Fe3+ [cytosol] + H+ [cytosol] + phosphate [cytosol] | several | 3.6.3.30 | - | -
Ferrichrome diffusion extracellular to periplasm | Ferrichrome [extracellular space] <-> Ferrichrome [periplasm] | several | - | - | -
Ferrichrome transport via ABC module, periplasmatic | ATP [cytosol] + Ferrichrome [periplasm] + H2O [cytosol] -> ADP [cytosol] + Ferrichrome [cytosol] + H+ [cytosol] + phosphate [cytosol] | several | 3.6.3.34 | - | -
L-fucose diffusion extracellular to periplasm | L-fucose [extracellular space] <-> L-fucose [periplasm] | several | - | - | -
L-fucose transport via proton symport (2 per proton), periplasmatic | 2 L-fucose [periplasm] + H+ [periplasm] <-> 2 L-fucose [cytosol] + H+ [cytosol] | several | - | - | -
Fumarate diffusion extracellular to periplasm | Fumarate [extracellular space] <-> Fumarate [periplasm] | several | - | - | -
fumarate reversible transport via symport, periplasmatic | Fumarate [periplasm] + H+ [periplasm] <-> Fumarate [cytosol] + H+ [cytosol] | several | - | - | -
glycolaldehyde diffusion extracellular to periplasm | glycolaldehyde [extracellular space] <-> glycolaldehyde [periplasm] | several | - | - | -
Glycoaldehydye reversible transport, periplasmatic | glycolaldehyde [periplasm] <-> glycolaldehyde [cytosol] | several | - | - | -
Glycocholate diffusion extracellular to periplasm | glycocholate [extracellular space] <-> glycocholate [periplasm] | several | - | - | -
D-glucose diffusion extracellular to periplasm | D-glucose [extracellular space] <-> D-glucose [periplasm] | several | - | - | -
D-glucose transport via ABC system, periplasmatic | ATP [cytosol] + D-glucose [periplasm] + H2O [cytosol] -> ADP [cytosol] + D-glucose [cytosol] + H+ [cytosol] + phosphate [cytosol] | several | 3.6.3.17 | - | -
L-glutamine diffusion extracellular to periplasm | L-glutamine [extracellular space] <-> L-glutamine [periplasm] | several | - | - | -
L-glutamine reversible transport via proton symport, periplasmatic | L-glutamine [periplasm] + H+ [periplasm] <-> L-glutamine [cytosol] + H+ [cytosol] | several | - | - | -
L-glutamate diffusion extracellular to periplasm | L-glutamate [extracellular space] <-> L-glutamate [periplasm] | several | - | - | -
L-glutamate transport via proton symport, reversible, periplasmatic | L-glutamate [periplasm] + H+ [periplasm] <-> L-glutamate [cytosol] + H+ [cytosol] | several | - | - | -
Na+/glutamate symport (reversible), periplasmatic | L-glutamate [periplasm] + Sodium [periplasm] <-> L-glutamate [cytosol] + Sodium [cytosol] | several | - | - | -
Glycyl-L-asparagine diffusion extracellular to periplasm | Glycyl-L-asparagine [extracellular space] <-> Glycyl-L-asparagine [periplasm] | several | - | - | -
Glycyl-L-asparagine transport via ABC system, periplasmatic | ATP [cytosol] + Glycyl-L-asparagine [periplasm] + H2O [cytosol] -> ADP [cytosol] + Glycyl-L-asparagine [cytosol] + H+ [cytosol] + phosphate [cytosol] | several | - | - | -
Glycyl-L-aspartate diffusion extracellular to periplasm | Glycyl-L-aspartate [extracellular space] <-> Glycyl-L-aspartate [periplasm] | several | - | - | -
Glycyl-L-aspartate transport via ABC system, periplasmatic | ATP [cytosol] + Glycyl-L-aspartate [periplasm] + H2O [cytosol] -> ADP [cytosol] + Glycyl-L-aspartate [cytosol] + H+ [cytosol] + phosphate [cytosol] | several | - | - | -
Gly-Cys diffusion extracellular to periplasm | Gly-Cys [extracellular space] <-> Gly-Cys [periplasm] | several | - | - | -
Gly-Cys ABC transporter, periplasmatic | ATP [cytosol] + Gly-Cys [periplasm] + H2O [cytosol] -> ADP [cytosol] + Gly-Cys [cytosol] + H+ [cytosol] + phosphate [cytosol] | several | - | - | -
Glycyl-L-glutamine diffusion extracellular to periplasm | Glycyl-L-glutamine [extracellular space] <-> Glycyl-L-glutamine [periplasm] | several | - | - | -
Glycyl-L-glutamine transport via ABC system, periplasmatic | ATP [cytosol] + Glycyl-L-glutamine [periplasm] + H2O [cytosol] -> ADP [cytosol] + Glycyl-L-glutamine [cytosol] + H+ [cytosol] + phosphate [cytosol] | several | - | - | -
Glycyl-L-glutamate diffusion extracellular to periplasm | Glycyl-L-glutamate [extracellular space] <-> Glycyl-L-glutamate [periplasm] | several | - | - | -
Glycyl-L-glutamate transport via ABC system, periplasmatic | ATP [cytosol] + Glycyl-L-glutamate [periplasm] + H2O [cytosol] -> ADP [cytosol] + Glycyl-L-glutamate [cytosol] + H+ [cytosol] + phosphate [cytosol] | several | - | - | -
Glycylleucine diffusion extracellular to periplasm | Glycylleucine [extracellular space] <-> Glycylleucine [periplasm] | several | - | - | -
Transport of Glycylleucine by the Apical Pept1 Amino Acid Transporters, periplasmatic | Glycylleucine [periplasm] + H+ [periplasm] -> Glycylleucine [cytosol] + H+ [cytosol] | several | - | - | -
Glycyl-L-methionine diffusion extracellular to periplasm | Glycyl-L-methionine [extracellular space] <-> Glycyl-L-methionine [periplasm] | several | - | - | -
Glycyl-L-methionine transport via ABC system, periplasmatic | ATP [cytosol] + Glycyl-L-methionine [periplasm] + H2O [cytosol] -> ADP [cytosol] + Glycyl-L-methionine [cytosol] + H+ [cytosol] + phosphate [cytosol] | several | - | - | -
Glycylphenylalanine diffusion extracellular to periplasm | Glycylphenylalanine [extracellular space] <-> Glycylphenylalanine [periplasm] | several | - | - | -
Glycyl-L-phenylalanine transport via ABC system, periplasmatic | ATP [cytosol] + Glycylphenylalanine [periplasm] + H2O [cytosol] -> ADP [cytosol] + Glycylphenylalanine [cytosol] + H+ [cytosol] + phosphate [cytosol] | several | - | - | -
Glycylproline diffusion extracellular to periplasm | Glycylproline [extracellular space] <-> Glycylproline [periplasm] | several | - | - | -
Glycyl-L-proline transport via ABC system, periplasmatic | ATP [cytosol] + Glycylproline [periplasm] + H2O [cytosol] -> ADP [cytosol] + Glycylproline [cytosol] + H+ [cytosol] + phosphate [cytosol] | several | - | - | -
Glycyl-L-tyrosine diffusion extracellular to periplasm | Glycyl-L-tyrosine [extracellular space] <-> Glycyl-L-tyrosine [periplasm] | several | - | - | -
Glycyl-L-tyrosine transport via ABC system, periplasmatic | ATP [cytosol] + Glycyl-L-tyrosine [periplasm] + H2O [cytosol] -> ADP [cytosol] + Glycyl-L-tyrosine [cytosol] + H+ [cytosol] + phosphate [cytosol] | several | - | - | -
Glycine diffusion extracellular to periplasm | Glycine [extracellular space] <-> Glycine [periplasm] | several | - | - | -
Water diffusion extracellular to periplasm | H2O [extracellular space] <-> H2O [periplasm] | several | - | - | -
H2O Transport via Diffusion, periplasmatic | H2O [periplasm] <-> H2O [cytosol] | several | - | - | -
Hydrogen sulfide diffusion extracellular to periplasm | Hydrogen sulfide [extracellular space] <-> Hydrogen sulfide [periplasm] | several | - | - | -
h2s transport (diffusion), periplasmatic | Hydrogen sulfide [periplasm] <-> Hydrogen sulfide [cytosol] | several | - | - | -
Mercury (Hg+2) ABC transporter, periplasmatic | ATP [cytosol] + H2O [cytosol] + Hg2+ [cytosol] -> ADP [cytosol] + H+ [cytosol] + Hg2+ [periplasm] + phosphate [cytosol] | several | - | - | -
Hg2+ diffusion extracellular to periplasm | Hg2+ [extracellular space] <-> Hg2+ [periplasm] | several | - | - | -
proton diffusion extracellular to periplasm | H+ [extracellular space] <-> H+ [periplasm] | several | - | - | -
L-isoleucine diffusion extracellular to periplasm | L-isoleucine [extracellular space] <-> L-isoleucine [periplasm] | several | - | - | -
L-isoleucine transport via ABC system, periplasmatic | ATP [cytosol] + H2O [cytosol] + L-isoleucine [periplasm] -> ADP [cytosol] + H+ [cytosol] + L-isoleucine [cytosol] + phosphate [cytosol] | several | - | - | -
D-lactate diffusion extracellular to periplasm | D-lactate [extracellular space] <-> D-lactate [periplasm] | several | - | - | -
D-Lactate Transport via Proton Symport, periplasmatic | H+ [periplasm] + D-lactate [periplasm] <-> H+ [cytosol] + D-lactate [cytosol] | several | - | - | -
L-lactate diffusion extracellular to periplasm | L-lactate [extracellular space] <-> L-lactate [periplasm] | several | - | - | -
L-Lactate Reversible Transport via Proton Symport, periplasmatic | H+ [periplasm] + L-lactate [periplasm] <-> H+ [cytosol] + L-lactate [cytosol] | several | - | - | -
L-leucine diffusion extracellular to periplasm | L-leucine [extracellular space] <-> L-leucine [periplasm] | several | - | - | -
L-leucine transport via ABC system, periplasmatic | ATP [cytosol] + H2O [cytosol] + L-leucine [periplasm] -> ADP [cytosol] + H+ [cytosol] + L-leucine [cytosol] + phosphate [cytosol] | several | - | - | -
Glycodeoxycholic Acid diffusion extracellular to periplasm | Glycodeoxycholic Acid [extracellular space] <-> Glycodeoxycholic Acid [periplasm] | several | - | - | -
(S)-malate(2-) diffusion extracellular to periplasm | L-malate [extracellular space] <-> L-malate [periplasm] | several | - | - | -
L-malate reversible transport via proton symport, periplasmatic | H+ [periplasm] + L-malate [periplasm] <-> H+ [cytosol] + L-malate [cytosol] | several | - | - | -
methanol diffusion extracellular to periplasm | methanol [extracellular space] <-> methanol [periplasm] | several | - | - | -
Methanol Diffusion, periplasmatic | methanol [periplasm] <-> methanol [cytosol] | several | - | - | -
L-methionyl-L-alanine diffusion extracellular to periplasm | L-methionyl-L-alanine [extracellular space] <-> L-methionyl-L-alanine [periplasm] | several | - | - | -
L-methionyl-L-alanine transport via ABC system, periplasmatic | ATP [cytosol] + H2O [cytosol] + L-methionyl-L-alanine [periplasm] -> ADP [cytosol] + H+ [cytosol] + L-methionyl-L-alanine [cytosol] + phosphate [cytosol] | several | - | - | -
L-methionine-R-sulfoxide diffusion extracellular to periplasm | L-methionine-R-sulfoxide [extracellular space] <-> L-methionine-R-sulfoxide [periplasm] | several | - | - | -
L-methionine R-oxide transport via ABC system, periplasmatic | ATP [cytosol] + H2O [cytosol] + L-methionine-R-sulfoxide [periplasm] -> ADP [cytosol] + H+ [cytosol] + L-methionine-R-sulfoxide [cytosol] + phosphate [cytosol] | several | - | - | -
L-Methionine Sulfoxide diffusion extracellular to periplasm | L-Methionine Sulfoxide [extracellular space] <-> L-Methionine Sulfoxide [periplasm] | several | - | - | -
L-methionine S-oxide transport via ABC system, periplasmatic | ATP [cytosol] + H2O [cytosol] + L-Methionine Sulfoxide [periplasm] -> ADP [cytosol] + H+ [cytosol] + L-Methionine Sulfoxide [cytosol] + phosphate [cytosol] | several | - | - | -
D-Methionine diffusion extracellular to periplasm | D-Methionine [extracellular space] <-> D-Methionine [periplasm] | several | - | - | -
D-methionine transport via ABC system, periplasmatic | ATP [cytosol] + H2O [cytosol] + D-Methionine [periplasm] -> ADP [cytosol] + H+ [cytosol] + D-Methionine [cytosol] + phosphate [cytosol] | several | - | - | -
L-methionine diffusion extracellular to periplasm | L-methionine [extracellular space] <-> L-methionine [periplasm] | several | - | - | -
L-methionine transport via ABC system, periplasmatic | ATP [cytosol] + H2O [cytosol] + L-methionine [periplasm] -> ADP [cytosol] + H+ [cytosol] + L-methionine [cytosol] + phosphate [cytosol] | several | - | - | -
magnesium diffusion extracellular to periplasm | magnesium [extracellular space] <-> magnesium [periplasm] | several | - | - | -
magnesium transport via ABC system, periplasmatic | ATP [cytosol] + H2O [cytosol] + magnesium [periplasm] -> ADP [cytosol] + H+ [cytosol] + magnesium [cytosol] + phosphate [cytosol] | several | - | - | -
magnesium transport in/out via permease (no H+), periplasmatic | magnesium [cytosol] <-> magnesium [periplasm] | several | - | - | -
Menaquinone Secretion/ Uptake (Menaquinone 8), periplasmatic | Menaquinone 8 [cytosol] <-> Menaquinone 8 [periplasm] | several | - | - | -
Menaquinone 8 diffusion extracellular to periplasm | Menaquinone 8 [extracellular space] <-> Menaquinone 8 [periplasm] | several | - | - | -
Mn2+ diffusion extracellular to periplasm | Mn2+ [extracellular space] <-> Mn2+ [periplasm] | several | - | - | -
manganese transport in via proton symport, periplasmatic | H+ [periplasm] + Mn2+ [periplasm] -> H+ [cytosol] + Mn2+ [cytosol] | several | - | - | -
Sodium diffusion extracellular to periplasm | Sodium [extracellular space] <-> Sodium [periplasm] | several | - | - | -
Nicotinic acid transport by proton symport reversible, periplasmatic | H+ [cytosol] + Nicotinate [cytosol] <-> H+ [periplasm] + Nicotinate [periplasm] | several | - | - | -
Nicotinate diffusion extracellular to periplasm | Nicotinate [extracellular space] <-> Nicotinate [periplasm] | several | - | - | -
Nicotinamide transport by proton symport reversible, periplasmatic | H+ [cytosol] + Nicotinamide [cytosol] <-> H+ [periplasm] + Nicotinamide [periplasm] | several | - | - | -
Nicotinamide diffusion extracellular to periplasm | Nicotinamide [extracellular space] <-> Nicotinamide [periplasm] | several | - | - | -
Nitrosochloramphenicol diffusion extracellular to periplasm | Nitrosochloramphenicol [extracellular space] <-> Nitrosochloramphenicol [periplasm] | several | - | - | -
Nitrosochloramphenicol transport, reversible, hypothetical reaction, periplasmatic | Nitrosochloramphenicol [periplasm] <-> Nitrosochloramphenicol [cytosol] | several | - | - | -
Transport of Ammonium ion, periplasmatic | Ammonium [periplasm] <-> Ammonium [cytosol] | several | - | - | -
Ammonium diffusion extracellular to periplasm | Ammonium [extracellular space] <-> Ammonium [periplasm] | several | - | - | -
NMN diffusion extracellular to periplasm | NMN [extracellular space] <-> NMN [periplasm] | several | - | - | -
Nitrite diffusion extracellular to periplasm | Nitrite [extracellular space] <-> Nitrite [periplasm] | several | - | - | -
Nitrate diffusion extracellular to periplasm | Nitrate [extracellular space] <-> Nitrate [periplasm] | several | - | - | -
Nitrazepam, Benzalin, Neozepam diffusion extracellular to periplasm | Nitrazepam, Benzalin, Neozepam [extracellular space] <-> Nitrazepam, Benzalin, Neozepam [periplasm] | several | - | - | -
Nitrazepam transport, reversible, hypothetical reaction, periplasmatic | Nitrazepam, Benzalin, Neozepam [periplasm] <-> Nitrazepam, Benzalin, Neozepam [cytosol] | several | - | - | -
O2 transport in via diffusion, periplasmatic | O2 [periplasm] -> O2 [cytosol] | several | - | - | -
O2 diffusion extracellular to periplasm | O2 [extracellular space] <-> O2 [periplasm] | several | - | - | -
Lead diffusion extracellular to periplasm | Lead [extracellular space] <-> Lead [periplasm] | several | - | - | -
Lead (Pb+2) ABC transporter, periplasmatic | ATP [cytosol] + H2O [cytosol] + Lead [cytosol] -> ADP [cytosol] + H+ [cytosol] + Lead [periplasm] + phosphate [cytosol] | several | - | - | -
p-Cresol diffusion extracellular to periplasm | p-Cresol [extracellular space] <-> p-Cresol [periplasm] | several | - | - | -
p-cresol transport via proton symport, periplasmatic | H+ [periplasm] + p-Cresol [periplasm] <-> H+ [cytosol] + p-Cresol [cytosol] | several | - | - | -
Protoheme diffusion extracellular to periplasm | Protoheme [extracellular space] <-> Protoheme [periplasm] | several | - | - | -
Heme transport via ABC system, periplasmatic | ATP [cytosol] + H2O [cytosol] + Protoheme [periplasm] -> ADP [cytosol] + H+ [cytosol] + Protoheme [cytosol] + phosphate [cytosol] | several | - | - | -
Pimelate diffusion extracellular to periplasm | Pimelate [extracellular space] <-> Pimelate [periplasm] | several | - | - | -
pimelate transport via diffusion, reversible, periplasmatic | Pimelate [periplasm] <-> Pimelate [cytosol] | several | - | - | -
phosphate transport via ABC system, periplasmatic | ATP [cytosol] + H2O [cytosol] + phosphate [periplasm] -> ADP [cytosol] + H+ [cytosol] + 2 phosphate [cytosol] | several | - | - | -
PIt6b irreversible, periplasmatic | H+ [periplasm] + phosphate [periplasm] -> H+ [cytosol] + phosphate [cytosol] | several | - | - | -
PIt7ir, periplasmatic | 3 Sodium [periplasm] + phosphate [periplasm] -> 3 Sodium [cytosol] + phosphate [cytosol] | several | - | - | -
hydrogenphosphate diffusion extracellular to periplasm | phosphate [extracellular space] <-> phosphate [periplasm] | several | - | - | -
(R)-Pantothenate diffusion extracellular to periplasm | (R)-Pantothenate [extracellular space] <-> (R)-Pantothenate [periplasm] | several | - | - | -
Pantothenate sodium symporter, periplasmatic | Sodium [periplasm] + (R)-Pantothenate [periplasm] -> Sodium [cytosol] + (R)-Pantothenate [cytosol] | several | - | - | -
Propionate transport via proton symport reversible, periplasmatic | H+ [cytosol] + Propionate [cytosol] <-> H+ [periplasm] + Propionate [periplasm] | several | - | - | -
propionate diffusion extracellular to periplasm | Propionate [extracellular space] <-> Propionate [periplasm] | several | - | - | -
Diphosphate export via proton symport, periplasmatic | H+ [cytosol] + Diphosphate [cytosol] -> H+ [periplasm] + Diphosphate [periplasm] | several | - | - | -
Diphosphate diffusion extracellular to periplasm | Diphosphate [extracellular space] <-> Diphosphate [periplasm] | several | - | - | -
L-proline diffusion extracellular to periplasm | L-proline [extracellular space] <-> L-proline [periplasm] | several | - | - | -
Transport of Proline via Pat4, periplasmatic | L-proline [periplasm] <-> L-proline [cytosol] | several | - | - | -
L proline transport in via proton symport, periplasmatic | H+ [periplasm] + L-proline [periplasm] -> H+ [cytosol] + L-proline [cytosol] | several | - | - | -
Na+/Proline-L Symporter, periplasmatic | Sodium [periplasm] + L-proline [periplasm] -> Sodium [cytosol] + L-proline [cytosol] | several | - | - | -
pyruvate diffusion extracellular to periplasm | Pyruvate [extracellular space] <-> Pyruvate [periplasm] | several | - | - | -
Transport of Pyruvate Reversible via Proton Symport, periplasmatic | H+ [periplasm] + Pyruvate [periplasm] <-> H+ [cytosol] + Pyruvate [cytosol] | several | - | - | -
Riboflavin diffusion extracellular to periplasm | Riboflavin [extracellular space] <-> Riboflavin [periplasm] | several | - | - | -
riboflavin transport in via proton symport reversible, periplasmatic | H+ [periplasm] + Riboflavin [periplasm] <-> H+ [cytosol] + Riboflavin [cytosol] | several | - | - | -
L-serine diffusion extracellular to periplasm | L-serine [extracellular space] <-> L-serine [periplasm] | several | - | - | -
Major Facilitator (Mfs) Tcdb:2.A.18.8.1, periplasmatic | H+ [periplasm] + L-serine [periplasm] -> H+ [cytosol] + L-serine [cytosol] | several | - | - | -
Major Facilitator (Mfs) Tcdb:2.A.1.44.1, periplasmatic | L-serine [periplasm] <-> L-serine [cytosol] | several | - | - | -
sulfate diffusion extracellular to periplasm | sulfate [extracellular space] <-> sulfate [periplasm] | several | - | - | -
sulfate transport in via proton symport, periplasmatic | H+ [periplasm] + sulfate [periplasm] <-> H+ [cytosol] + sulfate [cytosol] | several | - | - | -
Spermidine diffusion extracellular to periplasm | Spermidine [extracellular space] <-> Spermidine [periplasm] | several | - | - | -
spermidine transport via ABC system, periplasmatic | ATP [cytosol] + H2O [cytosol] + Spermidine [periplasm] -> ADP [cytosol] + H+ [cytosol] + phosphate [cytosol] + Spermidine [cytosol] | several | 3.6.3.31 | - | -
Succinate diffusion extracellular to periplasm | Succinate [extracellular space] <-> Succinate [periplasm] | several | - | - | -
Succintate transport via proton symport (3 H), periplasmatic | 3 H+ [periplasm] + Succinate [periplasm] -> 3 H+ [cytosol] + Succinate [cytosol] | several | - | - | -
succinate transport via proton symport, periplasmatic | H+ [periplasm] + Succinate [periplasm] <-> H+ [cytosol] + Succinate [cytosol] | several | - | - | -
Taurine diffusion extracellular to periplasm | Taurine [extracellular space] <-> Taurine [periplasm] | several | - | - | -
Taurocholate diffusion extracellular to periplasm | taurocholate [extracellular space] <-> taurocholate [periplasm] | several | - | - | -
taurochenodeoxycholate diffusion extracellular to periplasm | taurochenodeoxycholate [extracellular space] <-> taurochenodeoxycholate [periplasm] | several | - | - | -
Taurodeoxycholic acid diffusion extracellular to periplasm | Taurodeoxycholic acid [extracellular space] <-> Taurodeoxycholic acid [periplasm] | several | - | - | -
Thiamin diffusion extracellular to periplasm | Thiamin [extracellular space] <-> Thiamin [periplasm] | several | - | - | -
thiamine transport via ABC system, periplasmatic | ATP [cytosol] + H2O [cytosol] + Thiamin [periplasm] -> ADP [cytosol] + H+ [cytosol] + phosphate [cytosol] + Thiamin [cytosol] | several | - | - | -
Trimethylamine N-oxide diffusion extracellular to periplasm | Trimethylamine N-oxide [extracellular space] <-> Trimethylamine N-oxide [periplasm] | several | - | - | -
trimethylamine diffusion extracellular to periplasm | trimethylamine [extracellular space] <-> trimethylamine [periplasm] | several | - | - | -
tetradecanoate (n-C14:0) diffusion extracellular to periplasm | tetradecanoate (n-C14:0) [extracellular space] <-> tetradecanoate (n-C14:0) [periplasm] | several | - | - | -
Tetradecanoate transport via proton symport, periplasmatic | H+ [periplasm] + tetradecanoate (n-C14:0) [periplasm] -> H+ [cytosol] + tetradecanoate (n-C14:0) [cytosol] | several | - | - | -
L-valine diffusion extracellular to periplasm | L-valine [extracellular space] <-> L-valine [periplasm] | several | - | - | -
L-valine transport via ABC system, periplasmatic | ATP [cytosol] + H2O [cytosol] + L-valine [periplasm] -> ADP [cytosol] + H+ [cytosol] + phosphate [cytosol] + L-valine [cytosol] | several | - | - | -